A KEGG organism pathway
Organism: Chlamydia trachomatis L2b/Ams1 (Prokaryotes > Bacteria > Chlamydiota > Chlamydia)
Genes are placed on KEGG's reference pathway by orthology. The organism may not use every step.

Genes:
L2BAMS1_00681: 5-formyltetrahydrofolate cyclo-ligase family protein [K01934; EC 6.3.3.2]
L2BAMS1_00642: dihydrofolate reductase [K00287; EC 1.5.1.3]
L2BAMS1_00450: serine hydroxymethyltransferase [K00600; EC 2.1.2.1]

The pathway described above: Folate transport and metabolism - Chlamydia trachomatis L2b/Ams1
KEGG pathway ctrm04981
Class: Organismal Systems > Digestive system
